CDP-diacylglycerol biosynthesis III in Streptococcus thermophilus JIM 8232
Subsystem of Generated by homology with MetaCyc database (JunGeng/Microbiota-D3), a genome-scale metabolic model of Streptococcus thermophilus JIM 8232. It holds 5 reactions and 5 genes.

reaction | equation | compartment | EC | gene rule | PMID
GLYC3PDEHYDROGBIOSYN-RXN: glycerol-3-phosphate dehydrogenase | glycerone phosphate + NADH-P-OR-NOP + H+ → sn-glycerol 3-phosphate + NAD(P)+ | system | 1.1.1.94 | H0506_RS08365 | -
RXN-9591: acyl phosphate:glycerol-3-phosphate acyltransferase | Acyl-Phosphates + sn-glycerol 3-phosphate → ACYL-SN-GLYCEROL-3P + phosphate | system | - | plsY | -
1-ACYLGLYCEROL-3-P-ACYLTRANSFER-RXN: 1-acylglycerol-3-phosphate acyltransferase;lysophosphatidate acyltransferase;acyl-[acp]:1-acyl-sn-glycerol-3-phosphate 2-O-acyltransferase;1-acyl-sn-gylcerol-3-phosphate acyl transferase | Acyl-[acyl-carrier protein] + ACYL-SN-GLYCEROL-3P → Acyl carrier protein + 1-acyl-2-hexadecenoyl-sn-glycero-3-phosphate | system | 2.3.1.51 | WP_014621872.1 | -
RXN-9590: phosphate acyltransferase | Acyl-[acyl-carrier protein] + phosphate ⇌ Acyl carrier protein + Acyl-Phosphates | system | - | WP_011680588.1 | -
CDPDIGLYSYN-RXN: phosphatidate cytidylyltransferase;CTP:phosphatidate cytidyltransferase;CDP-diacylglycerol synthase | CTP + 1-acyl-2-hexadecenoyl-sn-glycero-3-phosphate + H+ → CDP-DAG + diphosphate | system | 2.7.7.41 | WP_014607913.1 | -